Cardiolipin Biosynthesis CL(a-13:0/i-18:0/i-22:0/i-15:0) (SMP0047486, PW048392)

Organism: Homo sapiens
Category: Disease

Summary
Cardiolipin (CL) is an important component of the inner mitochondrial membrane where it constitutes about 20% of the total lipid composition. It is essential for the optimal function of numerous enzymes that are involved in mitochondrial energy metabolism. (Wikipedia) Cardiolipin biosynthesis occurs mainly in the mitochondria, but there also exists an alternative synthesis route for CDP-diacylglycerol that takes place in the endoplasmic reticulum. This second route may supplement this pathway. All membrane-localized enzymes are coloured dark green in the image. First, dihydroxyacetone phosphate (or glycerone phosphate) from glycolysis is used by the cytosolic enzyme glycerol-3-phosphate dehydrogenase [NAD(+)] to synthesize sn-glycerol 3-phosphate. Second, the mitochondrial outer membrane enzyme glycerol-3-phosphate acyltransferase esterifies an acyl-group to the sn-1 position of sn-glycerol 3-phosphate to form 1-acyl-sn-glycerol 3-phosphate (lysophosphatidic acid or LPA). Third, the enzyme 1-acyl-sn-glycerol-3-phosphate acyltransferase converts LPA into phosphatidic acid (PA or 1,2-diacyl-sn-glycerol 3-phosphate) by esterifying an acyl-group to the sn-2 position of the glycerol backbone. PA is then transferred to the inner mitochondrial membrane to continue cardiolipin synthesis. Fourth, magnesium-dependent phosphatidate cytidylyltransferase catalyzes the conversion of PA into CDP-diacylglycerol. Fifth, CDP-diacylglycerol--glycerol-3-phosphate 3-phosphatidyltransferase synthesizes phosphatidylglycerophosphate (PGP). Sixth, phosphatidylglycerophosphatase and protein-tyrosine phosphatase dephosphorylates PGP to form phosphatidylglycerol (PG). Last, cardiolipin synthase catalyzes the synthesis of cardiolipin by transferring a phosphatidyl group from a second CDP-diacylglycerol to PG. It requires a divalent metal cation cofactor. Newly synthesized cardiolipins undergo remodeling, a process carried out by the enzyme tafazzin. A mutated tafazzin gene disrupts this post-synthetic remodeling and causes Barth syndrome (BTHS), an X-linked human disease (PMID: 16973164). BTHS patients seem to lack acyl specificity and consequently, many potential cardiolipin species can exist (PMID: 16226238).

Proteins
Phosphatidate cytidylyltransferase 2 (CDS2, O95674); Cardiolipin synthase (CRLS1, Q9UJA2); CDP-diacylglycerol--glycerol-3-phosphate 3-phosphatidyltransferase, mitochondrial (PGS1, Q32NB8); Glycerol-3-phosphate acyltransferase 1, mitochondrial (GPAM, Q9HCL2); Glycerol-3-phosphate dehydrogenase [NAD(+)], cytoplasmic (GPD1, P21695); Phosphatidylglycerophosphatase and protein-tyrosine phosphatase 1 (PTPMT1, Q8WUK0); 1-acyl-sn-glycerol-3-phosphate acyltransferase epsilon (AGPAT5, Q9NUQ2)

Metabolites
Anteisotridecanoyl-CoA; CDP-DG(a-13:0/i-18:0); CDP-DG(i-22:0/i-15:0); CL(a-13:0/i-18:0/i-22:0/i-15:0); Coenzyme A; Cytidine monophosphate; Cytidine triphosphate; Dihydroxyacetone phosphate; Glycerol 3-phosphate; Hydrogen Ion; Isooctadecanoyl-CoA; LPA(a-13:0/0:0); NAD; NADH; PA(a-13:0/i-18:0); PG(a-13:0/i-18:0); PGP(a-13:0/i-18:0); Phosphate; Pyrophosphate; Water

Reactions
1. NADH + Dihydroxyacetone phosphate + Hydrogen Ion => NAD + Glycerol 3-phosphate; enzyme: Glycerol-3-phosphate dehydrogenase [NAD(+)], cytoplasmic (GPD1)
2. Anteisotridecanoyl-CoA + Glycerol 3-phosphate => Coenzyme A + LPA(a-13:0/0:0); enzyme: Glycerol-3-phosphate acyltransferase 1, mitochondrial (GPAM)
3. Isooctadecanoyl-CoA + LPA(a-13:0/0:0) => Coenzyme A + PA(a-13:0/i-18:0); enzyme: 1-acyl-sn-glycerol-3-phosphate acyltransferase epsilon (AGPAT5)
4. Cytidine triphosphate + PA(a-13:0/i-18:0) => CDP-DG(a-13:0/i-18:0) + Pyrophosphate; enzyme: Phosphatidate cytidylyltransferase 2 (CDS2); EC 2.7.7.41
5. CDP-DG(a-13:0/i-18:0) + Glycerol 3-phosphate => Cytidine monophosphate + PGP(a-13:0/i-18:0); enzyme: CDP-diacylglycerol--glycerol-3-phosphate 3-phosphatidyltransferase, mitochondrial (PGS1); EC 2.7.8.5
6. Water + PGP(a-13:0/i-18:0) => PG(a-13:0/i-18:0) + Phosphate; enzyme: Phosphatidylglycerophosphatase and protein-tyrosine phosphatase 1 (PTPMT1)
7. PG(a-13:0/i-18:0) + CDP-DG(i-22:0/i-15:0) => Cytidine monophosphate + CL(a-13:0/i-18:0/i-22:0/i-15:0); enzyme: Cardiolipin synthase (CRLS1)

Linked pathways
Glycolysis via Dihydroxyacetone phosphate

References
PMID 16678169, PMID 21173190, PMID 22409430, PMID 18238778, PMID 16460752, PMID 24549054, PMID 7772607, PMID 14702039, PMID 17974005